One subsystem of 867914.5 (emmamglass/PATHGENN), a genome-scale metabolic model of Staphylococcus aureus LAC: 13 reactions and 15 genes.
The model file names no subsystems; reactions are grouped by the subsystem or pathway that their identifiers have in BiGG, VMH, KEGG or MetaCyc, so a group may be only a fragment of its pathway.
Gene identifiers with a prefix, such as sac:SACOL2043, appear to be sequence matches in KEGG and can belong to other species.

1. Acetolactate Synthase, EC 2.2.1.6
   2 Pyruvate + H+ => ALCTT + CO2  (cytosol)
   Genes: sac:SACOL2043 or sau:SA1860 or sau:SA2008

2. 2,3-Dihydroxy-3-Methylbutanoate:Nadp+ Oxidoreductase (Isomerizing), EC 1.1.1.86
   NADPH + H+ + ALCTT <=> NADP + 2,3-Dihydroxy-isovalerate  (cytosol)
   Genes: sac:SACOL2045

3. 2,3-Dihydroxy-3-methylbutanoate hydro-lyase, EC 4.2.1.9
   2,3-Dihydroxy-isovalerate => H2O + 3-Methyl-2-oxobutanoate  (cytosol)
   Genes: sax:USA300HOU_2048

4. 3-CH3-2-OXOBUTANOATE-OH-CH3-XFER-RXN, EC 2.1.2.11
   H2O + 3-Methyl-2-oxobutanoate + 5-10-Methylenetetrahydrofolate <=> Tetrahydrofolate + 2-Dehydropantoate  (cytosol)
   Genes: sau:SA2392

5. (R)-Pantoate:NADP+ 2-oxidoreductase, EC 1.1.1.169
   NADP + Pantoate <=> 2-Dehydropantoate + NADPH + H+  (cytosol)
   Genes: sam:MW2367 or sac:SACOL2616

6. CoA:apo-[acyl-carrier-protein] pantetheinephosphotransferase, EC 2.7.8.-, 2.7.8.7
   apo-ACP + CoA <=> Adenosine 3-5-bisphosphate + ACP  (cytosol)
   Genes: sac:SACOL2061 or scar:DWB96_00655

7. ATP:pantothenate 4'-phosphotransferase, EC 2.7.1.33, 2.7.1.34
   Pantetheine + ATP <=> Phosphopantetheine + ADP + H+  (cytosol)
   Genes: sam:MW2054

8. Pantetheine-Phosphate Adenylyltransferase, EC 2.7.7.3
   ATP + Phosphopantetheine => PPi + Dephospho-CoA  (cytosol)
   Genes: sau:SA0973

9. Dephospho-Coa Kinase, EC 2.7.1.24
   Dephospho-CoA + ATP => ADP + CoA + H+  (cytosol)
   Genes: sau:SA1511

10. ATP:pantothenate 4'-phosphotransferase, EC 2.7.1.33
   ATP + PAN <=> ADP + H+ + 4-phosphopantothenate  (cytosol)
   Genes: sam:MW2054

11. (R)-4'-Phosphopantothenate:L-Cysteine Ligase, EC 6.3.2.5
   4-phosphopantothenate + L-Cysteine + CTP => CMP + PPi + 2 H+ + (R)-4'-Phosphopantothenoyl-L-cysteine  (cytosol)
   Genes: sau:SA1054

12. N-[(R)-4'-Phosphopantothenoyl]-L-cysteine carboxy-lyase, EC 4.1.1.36
   (R)-4'-Phosphopantothenoyl-L-cysteine + H+ => Phosphopantetheine + CO2  (cytosol)
   Genes: sau:SA1054 or suv:SAVC_08335

13. ATP:pantothenate 4'-phosphotransferase, EC 2.7.1.33
   N-Pantothenoylcysteine + ATP <=> ADP + H+ + (R)-4'-Phosphopantothenoyl-L-cysteine  (cytosol)
   Genes: sam:MW2054

Subsystem: Pantothenate and CoA biosynthesis